Organism: Mus musculus
Category: Metabolic
Propagated by homology from PW025760

## Description
A triglyceride (TG, triacylglycerol, TAG, or triacylglyceride) is an ester derived from glycerol and three fatty acids. Triglycerides are the main constituents of body fat in humans and other animals, as well as vegetable fat. They are also present in the blood to enable the bidirectional transference of adipose fat and blood glucose from the liver, and are a major component of human skin oils. (Wikipedia) De novo biosynthesis of triglycerides is also known as the phosphatidic acid pathway, and it is mainly associated with the liver and adipose tissue. All membrane-localized enzymes are coloured dark green in the image. First, dihydroxyacetone phosphate (or glycerone phosphate) from glycolysis is used by the cytosolic enzyme glycerol-3-phosphate dehydrogenase [NAD(+)] to synthesize sn-glycerol 3-phosphate. Second, the mitochondrial outer membrane enzyme glycerol-3-phosphate acyltransferase esterifies an acyl-group to the sn-1 position of sn-glycerol 3-phosphate to form 1-acyl-sn-glycerol 3-phosphate (lysophosphatidic acid or LPA). The next three steps are localized to the endoplasmic reticulum membrane. The enzyme 1-acyl-sn-glycerol-3-phosphate acyltransferase converts LPA into phosphatidic acid (1,2-diacyl-sn-glycerol 3-phosphate) by esterifying an acyl-group to the sn-2 position of the glycerol backbone. Next, magnesium-dependent phosphatidate phosphatase catalyzes the conversion of phosphatidic acid into diacylglycerol. Last, the enzyme diacylglycerol O-acyltransferase synthesizes triacylglycerol from diacylglycerol and a fatty acyl-CoA.

## Reactions among these elements
1. Dihydroxyacetone phosphate + NADH => Glycerol 3-phosphate + NAD; enzyme: Glycerol-3-phosphate dehydrogenase [NAD(+)], cytoplasmic (Gpd1)
2. Arachidonyl-CoA + Glycerol 3-phosphate => Coenzyme A + LysoPA(20:4(5Z,8Z,11Z,14Z)/0:0); enzyme: Glycerol-3-phosphate acyltransferase (Gpam)
3. LysoPA(20:4(5Z,8Z,11Z,14Z)/0:0) + Docosadienoyl-CoA => Coenzyme A + PA(20:4(5Z,8Z,11Z,14Z)/22:2(13Z,16Z)); enzyme: 1-Acyl-sn-glycerol-3-phosphate acyltransferase (Agpat2)
4. PA(20:4(5Z,8Z,11Z,14Z)/22:2(13Z,16Z)) + Water => DG(20:4(5Z,8Z,11Z,14Z)/22:2(13Z,16Z)/0:0) + Phosphate; enzyme: Phosphatidate phosphatase (Lpin1)
5. DG(20:4(5Z,8Z,11Z,14Z)/22:2(13Z,16Z)/0:0) + Arachidonyl-CoA => TG(20:4(5Z,8Z,11Z,14Z)/22:2(13Z,16Z)/20:4(5Z,8Z,11Z,14Z)) + Coenzyme A; enzyme: Diacylglycerol O-acyltransferase

## Proteins
Glycerol-3-phosphate dehydrogenase [NAD(+)], cytoplasmic (Gpd1, P13707); Glycerol-3-phosphate dehydrogenase [NAD(+)], cytoplasmic (Gpd1, Q5DTS5); Glycerol-3-phosphate acyltransferase; 1-acyl-sn-glycerol-3-phosphate acyltransferase

## Genes in the diagram
Gpam, Agpat1, Lpin1, Dgat1

## Metabolites
Arachidonyl-CoA; Coenzyme A; DG(20:4(5Z,8Z,11Z,14Z)/22:2(13Z,16Z)/0:0); Dihydroxyacetone phosphate; Docosadienoyl-CoA; Glycerol 3-phosphate; Hydrogen Ion; LysoPA(20:4(5Z,8Z,11Z,14Z)/0:0); NAD; NADH; PA(20:4(5Z,8Z,11Z,14Z)/22:2(13Z,16Z)); Phosphate; TG(20:4(5Z,8Z,11Z,14Z)/22:2(13Z,16Z)/20:4(5Z,8Z,11Z,14Z)); Water

Pathway: De Novo Triacylglycerol Biosynthesis TG(20:4(5Z,8Z,11Z,14Z)/22:2(13Z,16Z)/20:4(5Z,8Z,11Z,14Z)) (PW139668)